Fatty acid biosynthesis in an organism or community that the file does not name
Subsystem of bin16.mdl (vicru93/Community-scale-metabolic-modelling-in-AD), a genome-scale metabolic model of an organism or community that the file does not name. It holds 4 reactions.
The model file names no subsystems; reactions are grouped by the subsystem or pathway that their identifiers have in BiGG, VMH, KEGG or MetaCyc, so a group may be only a fragment of its pathway.

reaction | equation | compartment | EC | gene rule | PMID
rxn06672_c0: biotin-carboxyl-carrier-protein:carbon-dioxide ligase (ADP-forming) | H2CO3 + Holo-[carboxylase] + ATP → Carboxybiotin-carboxyl-carrier protein + ADP + Phosphate + H+ | cytosol | 6.3.4.14 | - | -
rxn09439_c0: fatty-acyl-ACP synthase (n-C12:0ACP), mitochondrial | Decanoyl-ACP + 2 NADPH + 2 H+ + Malonyl-acyl-carrierprotein- → H2O + 2 NADP + CO2 + Dodecanoyl-ACP + ACP | cytosol | - | - | -
rxn05465_c0: Malonyl-CoA:[acyl-carrier-protein] S-malonyltransferase | H+ + Malonyl-CoA + ACP → CoA + Malonyl-acyl-carrierprotein- | cytosol | 2.3.1.85, 2.3.1.86, 2.3.1.39 | - | -
rxn09442_c0: fatty-acyl-ACP synthase (n-C10:0ACP), mitochondrial | 2 NADPH + 2 H+ + Octanoyl-ACP + Malonyl-acyl-carrierprotein- → H2O + 2 NADP + CO2 + Decanoyl-ACP + ACP | cytosol | - | - | -